# Cardiolipin Biosynthesis CL(18:2(9Z,12Z)/18:2(9Z,12Z)/18:1(11Z)/18:1(11Z)) (SMP0029394, PW030271)

Organism: Homo sapiens
Category: Metabolic

## Summary
Cardiolipin (CL) is an important component of the inner mitochondrial membrane where it constitutes about 20% of the total lipid composition. It is essential for the optimal function of numerous enzymes that are involved in mitochondrial energy metabolism. (Wikipedia) Cardiolipin biosynthesis occurs mainly in the mitochondria, but there also exists an alternative synthesis route for CDP-diacylglycerol that takes place in the endoplasmic reticulum. This second route may supplement this pathway. All membrane-localized enzymes are coloured dark green in the image. First, dihydroxyacetone phosphate (or glycerone phosphate) from glycolysis is used by the cytosolic enzyme glycerol-3-phosphate dehydrogenase [NAD(+)] to synthesize sn-glycerol 3-phosphate. Second, the mitochondrial outer membrane enzyme glycerol-3-phosphate acyltransferase esterifies an acyl-group to the sn-1 position of sn-glycerol 3-phosphate to form 1-acyl-sn-glycerol 3-phosphate (lysophosphatidic acid or LPA). Third, the enzyme 1-acyl-sn-glycerol-3-phosphate acyltransferase converts LPA into phosphatidic acid (PA or 1,2-diacyl-sn-glycerol 3-phosphate) by esterifying an acyl-group to the sn-2 position of the glycerol backbone. PA is then transferred to the inner mitochondrial membrane to continue cardiolipin synthesis. Fourth, magnesium-dependent phosphatidate cytidylyltransferase catalyzes the conversion of PA into CDP-diacylglycerol. Fifth, CDP-diacylglycerol--glycerol-3-phosphate 3-phosphatidyltransferase synthesizes phosphatidylglycerophosphate (PGP). Sixth, phosphatidylglycerophosphatase and protein-tyrosine phosphatase dephosphorylates PGP to form phosphatidylglycerol (PG). Last, cardiolipin synthase catalyzes the synthesis of cardiolipin by transferring a phosphatidyl group from a second CDP-diacylglycerol to PG. It requires a divalent metal cation cofactor.

## Reactions
1. NADH + Dihydroxyacetone phosphate + Hydrogen Ion => NAD + Glycerol 3-phosphate; enzyme: Glycerol-3-phosphate dehydrogenase [NAD(+)], cytoplasmic (GPD1)
2. Linoleoyl-CoA + Glycerol 3-phosphate => Coenzyme A + LPA(18:2(9Z,12Z)/0:0); enzyme: Glycerol-3-phosphate acyltransferase 1, mitochondrial (GPAM)
3. Linoleoyl-CoA + LPA(18:2(9Z,12Z)/0:0) => Coenzyme A + PA(18:2(9Z,12Z)/18:2(9Z,12Z)); enzyme: 1-acyl-sn-glycerol-3-phosphate acyltransferase epsilon (AGPAT5)
4. Cytidine triphosphate + PA(18:2(9Z,12Z)/18:2(9Z,12Z)) => CDP-DG(18:2(9Z,12Z)/18:2(9Z,12Z)) + Pyrophosphate; enzyme: Phosphatidate cytidylyltransferase 2 (CDS2); EC 2.7.7.41
5. CDP-DG(18:2(9Z,12Z)/18:2(9Z,12Z)) + Glycerol 3-phosphate => Cytidine monophosphate + PGP(18:2(9Z,12Z)/18:2(9Z,12Z)); enzyme: CDP-diacylglycerol--glycerol-3-phosphate 3-phosphatidyltransferase, mitochondrial (PGS1); EC 2.7.8.5
6. Water + PGP(18:2(9Z,12Z)/18:2(9Z,12Z)) => Phosphate + PG(18:2(9Z,12Z)/18:2(9Z,12Z)); enzyme: Phosphatidylglycerophosphatase and protein-tyrosine phosphatase 1 (PTPMT1)
7. CDP-DG(18:1(11Z)/18:1(11Z)) + PG(18:2(9Z,12Z)/18:2(9Z,12Z)) => Cytidine monophosphate + CL(18:2(9Z,12Z)/18:2(9Z,12Z)/18:1(11Z)/18:1(11Z)); enzyme: Cardiolipin synthase (CRLS1)

## Linked pathways
Glycolysis via Dihydroxyacetone phosphate

## Proteins
Phosphatidate cytidylyltransferase 2 (CDS2, O95674); Cardiolipin synthase (CRLS1, Q9UJA2); CDP-diacylglycerol--glycerol-3-phosphate 3-phosphatidyltransferase, mitochondrial (PGS1, Q32NB8); Glycerol-3-phosphate acyltransferase 1, mitochondrial (GPAM, Q9HCL2); Glycerol-3-phosphate dehydrogenase [NAD(+)], cytoplasmic (GPD1, P21695); Phosphatidylglycerophosphatase and protein-tyrosine phosphatase 1 (PTPMT1, Q8WUK0); 1-acyl-sn-glycerol-3-phosphate acyltransferase epsilon (AGPAT5, Q9NUQ2)

## Metabolites
CDP-DG(18:1(11Z)/18:1(11Z)); CDP-DG(18:2(9Z,12Z)/18:2(9Z,12Z)); CL(18:2(9Z,12Z)/18:2(9Z,12Z)/18:1(11Z)/18:1(11Z)); Coenzyme A; Cytidine monophosphate; Cytidine triphosphate; Dihydroxyacetone phosphate; Glycerol 3-phosphate; Hydrogen Ion; LPA(18:2(9Z,12Z)/0:0); Linoleoyl-CoA; NAD; NADH; PA(18:2(9Z,12Z)/18:2(9Z,12Z)); PG(18:2(9Z,12Z)/18:2(9Z,12Z)); PGP(18:2(9Z,12Z)/18:2(9Z,12Z)); Phosphate; Pyrophosphate; Water

## References
PMID 16678169, PMID 21173190, PMID 22409430, PMID 18238778, PMID 16460752, PMID 24549054, PMID 7772607, PMID 14702039, PMID 17974005